One subsystem of GCA_900447045.1 (dienerlab/2026_strain_course), a genome-scale metabolic model of an organism or community that the file does not name: 6 reactions and 2 genes.

1. Dodecanoyl-[acyl-carrier-protein] hydrolase, EC 3.1.2.21
   H2O + Dodecanoyl-ACP => H+ + ACP + ddca  (cytosol)
   Genes: UAWH01000005_1_379 or UAWH01000014_1_131

2. fatty-acyl-ACP hydrolase, EC 3.1.2.14
   H2O + Decanoyl-ACP => H+ + ACP + Decanoate  (cytosol)

3. fatty-acyl-ACP hydrolase, EC 3.1.2.14
   H2O + Myristoyl-ACP => H+ + ACP + Myristic acid  (cytosol)

4. fatty-acyl-ACP hydrolase, EC 3.1.2.14
   H2O + Octanoyl-ACP => H+ + ACP + octanoate  (cytosol)

5. fatty-acyl-ACP hydrolase, EC 3.1.2.14
   H2O + Octadecanoyl-ACP => H+ + ACP + ocdca  (cytosol)

6. RXN-9548, EC 3.1.2.14
   H2O + Stearoyl-[acyl-carrier protein] => H+ + ACP + ocdca  (cytosol)

Genes: UAWH01000005_1_379, UAWH01000014_1_131

Subsystem: mycobacterial sulfolipid biosynthesis